# 2-Oxocarboxylic acid metabolism - Streptomyces nigrescens
KEGG pathway snig01210
Organism: Streptomyces nigrescens (Prokaryotes > Bacteria > Actinomycetota > Streptomyces)
Genes are placed on KEGG's reference pathway by orthology. The organism may not use every step.
Class: Pathway map

2-Oxocarboxylic acids, also called 2-oxo acids and alpha-keto acids, are the most elementary set of metabolites that includes pyruvate (2-oxopropanoate), 2-oxobutanoate, oxaloacetate (2-oxosuccinate) and 2-oxoglutarate. This diagram illustrates the architecture of chain extension and modification reaction modules for 2-oxocarboxylic acids. The chain extension module RM001 is a tricarboxylic pathway where acetyl-CoA derived carbon is used to extend the chain length by one. The chain modification modules RM002 (including RM032) and RM033, together with a reductive amination step (RC00006 or RC00036), generate basic and branched-chain amino acids, respectively. The modification module RM030 is used in the biosynthesis of glucosinolates, a class of plant secondary metabolites, for conversion to oxime followed by addition of thio-glucose moiety. Furthermore, the chain extension from 2-oxoadipate to 2-oxosuberate is followed by coenzyme B biosynthesis in methonogenic archaea.

Valine/isoleucine biosynthesis, pyruvate => valine / 2-oxobutanoate => isoleucine (module M00019, complete in this genome):
(1) Pyruvate => (S)-2-Acetolactate. (S)-2-Acetolactate + CO2 <=> 2 Pyruvate (R00226, EC 2.2.1.6). Catalysed by acetolactate synthase I/II/III large subunit: HEK616_06000, HEK616_55210, HEK616_71050; acetolactate synthase I/III small subunit: ilvH (HEK616_55200).
(2) (S)-2-Acetolactate <=> 3-Hydroxy-3-methyl-2-oxobutanoic acid (R05071, EC 1.1.1.86). Catalysed by ketol-acid reductoisomerase: ilvC1 (HEK616_55190).
(3) 3-Hydroxy-3-methyl-2-oxobutanoic acid => (R)-2,3-Dihydroxy-3-methylbutanoate. (R)-2,3-Dihydroxy-3-methylbutanoate + NADP+ <=> 3-Hydroxy-3-methyl-2-oxobutanoic acid + NADPH + H+ (R04440, EC 1.1.1.86). Catalysed by ketol-acid reductoisomerase: ilvC1.
* Alternative to steps 2-3: (S)-2-Acetolactate => (R)-2,3-Dihydroxy-3-methylbutanoate. (R)-2,3-Dihydroxy-3-methylbutanoate + NADP+ <=> (S)-2-Acetolactate + NADPH + H+ (R04439, EC 1.1.1.86). Catalysed by ketol-acid reductoisomerase: ilvC1.
(4) (R)-2,3-Dihydroxy-3-methylbutanoate => 3-Methyl-2-oxobutanoic acid. (R)-2,3-Dihydroxy-3-methylbutanoate <=> 3-Methyl-2-oxobutanoic acid + H2O (R04441, EC 4.2.1.9). Catalysed by dihydroxy-acid dehydratase: ilvD (HEK616_65340).
(5) 3-Methyl-2-oxobutanoic acid <=> L-Valine. L-Valine + 2-Oxoglutarate <=> 3-Methyl-2-oxobutanoic acid + L-Glutamate (R01214, EC 2.6.1.42). Catalysed by branched-chain amino acid aminotransferase: HEK616_20140, ilvE (HEK616_55080).
(6) New starting compound: 2-Oxobutanoate => (S)-2-Aceto-2-hydroxybutanoate. Pyruvate + 2-Oxobutanoate <=> (S)-2-Aceto-2-hydroxybutanoate + CO2 (R08648, EC 2.2.1.6). Catalysed by acetolactate synthase I/II/III large subunit: HEK616_06000, HEK616_55210, HEK616_71050; acetolactate synthase I/III small subunit: ilvH.
(7) (S)-2-Aceto-2-hydroxybutanoate <=> (R)-3-Hydroxy-3-methyl-2-oxopentanoate (R05069, EC 1.1.1.86). Catalysed by ketol-acid reductoisomerase: ilvC1.
(8) (R)-3-Hydroxy-3-methyl-2-oxopentanoate => (R)-2,3-Dihydroxy-3-methylpentanoate. (R)-2,3-Dihydroxy-3-methylpentanoate + NADP+ <=> (R)-3-Hydroxy-3-methyl-2-oxopentanoate + NADPH + H+ (R05068, EC 1.1.1.86). Catalysed by ketol-acid reductoisomerase: ilvC1.
(9) (R)-2,3-Dihydroxy-3-methylpentanoate => (S)-3-Methyl-2-oxopentanoic acid. (R)-2,3-Dihydroxy-3-methylpentanoate <=> (S)-3-Methyl-2-oxopentanoic acid + H2O (R05070, EC 4.2.1.9). Catalysed by dihydroxy-acid dehydratase: ilvD.
(10) (S)-3-Methyl-2-oxopentanoic acid <=> L-Isoleucine. L-Isoleucine + 2-Oxoglutarate <=> (S)-3-Methyl-2-oxopentanoic acid + L-Glutamate (R02199, EC 2.6.1.42). Catalysed by branched-chain amino acid aminotransferase: HEK616_20140, ilvE.

Citrate cycle, first carbon oxidation, oxaloacetate => 2-oxoglutarate (module M00010, complete in this genome):
(1) Oxaloacetate + Acetyl-CoA => Citrate. Citrate + CoA <=> Acetyl-CoA + H2O + Oxaloacetate (R00351, EC 2.3.3.1). Catalysed by citrate synthase: HEK616_06140, HEK616_52350, HEK616_52360, HEK616_62920.
(2) Citrate => Isocitrate. Citrate <=> cis-Aconitate + H2O (R01325, EC 4.2.1.3). Catalysed by aconitate hydratase: HEK616_22720, HEK616_50810. Then: Isocitrate <=> cis-Aconitate + H2O (R01900, EC 4.2.1.3). Catalysed by aconitate hydratase: HEK616_22720, HEK616_50810. Alternatively: Citrate <=> Isocitrate (R01324, EC 4.2.1.3). Catalysed by aconitate hydratase: HEK616_22720, HEK616_50810.
(3) Isocitrate => 2-Oxoglutarate. Isocitrate + NADP+ <=> Oxalosuccinate + NADPH + H+ (R01899, EC 1.1.1.42). Catalysed by isocitrate dehydrogenase: HEK616_21470. Then: Oxalosuccinate <=> 2-Oxoglutarate + CO2 (R00268, EC 1.1.1.42). Catalysed by isocitrate dehydrogenase: HEK616_21470. Alternatively: Isocitrate + NADP+ <=> 2-Oxoglutarate + CO2 + NADPH + H+ (R00267, EC 1.1.1.42). Catalysed by isocitrate dehydrogenase: HEK616_21470.

Ornithine biosynthesis, glutamate => ornithine (module M00028, complete in this genome):
(1) L-Glutamate => N-Acetyl-L-glutamate. Acetyl-CoA + L-Glutamate <=> CoA + N-Acetyl-L-glutamate (R00259, EC 2.3.1.1). Catalysed by amino-acid N-acetyltransferase: HEK616_65610; glutamate N-acetyltransferase / amino-acid N-acetyltransferase: argJ_1 (HEK616_19840), argJ_2 (HEK616_49010); N-acetylglutamate synthase: HEK616_59290.
(2) N-Acetyl-L-glutamate => N-Acetyl-L-glutamate 5-phosphate. ATP + N-Acetyl-L-glutamate <=> ADP + N-Acetyl-L-glutamate 5-phosphate (R02649, EC 2.7.2.8). Catalysed by acetylglutamate kinase: argB (HEK616_19850).
(3) N-Acetyl-L-glutamate 5-phosphate => N-Acetyl-L-glutamate 5-semialdehyde. N-Acetyl-L-glutamate 5-semialdehyde + Orthophosphate + NADP+ <=> N-Acetyl-L-glutamate 5-phosphate + NADPH + H+ (R03443, EC 1.2.1.38). Catalysed by N-acetyl-gamma-glutamyl-phosphate reductase: argC (HEK616_19830).
(4) N-Acetyl-L-glutamate 5-semialdehyde => N-Acetylornithine. N-Acetylornithine + 2-Oxoglutarate <=> N-Acetyl-L-glutamate 5-semialdehyde + L-Glutamate (R02283, EC 2.6.1.11). Catalysed by acetylornithine/N-succinyldiaminopimelate aminotransferase: argD (HEK616_19860).
(5) N-Acetylornithine => L-Ornithine. N-Acetylornithine + L-Glutamate <=> L-Ornithine + N-Acetyl-L-glutamate (R02282, EC 2.3.1.35). Catalysed by glutamate N-acetyltransferase / amino-acid N-acetyltransferase: argJ_1, argJ_2.

Leucine biosynthesis, 2-oxoisovalerate => 2-oxoisocaproate (module M00432, complete in this genome):
(1) 3-Methyl-2-oxobutanoic acid + Acetyl-CoA => alpha-Isopropylmalate. alpha-Isopropylmalate + CoA <=> Acetyl-CoA + 3-Methyl-2-oxobutanoic acid + H2O (R01213, EC 2.3.3.13). Catalysed by 2-isopropylmalate synthase: leuA_1 (HEK616_08800), leuA_2 (HEK616_30240), leuA_3 (HEK616_39400), cimA (HEK616_55000).
(2) alpha-Isopropylmalate => (2R,3S)-3-Isopropylmalate. alpha-Isopropylmalate <=> 2-Isopropylmaleate + H2O (R03968, EC 4.2.1.33). Catalysed by 3-isopropylmalate/(R)-2-methylmalate dehydratase large subunit: leuC (HEK616_54810); 3-isopropylmalate/(R)-2-methylmalate dehydratase small subunit: leuD (HEK616_54800). Then: (2R,3S)-3-Isopropylmalate <=> 2-Isopropylmaleate + H2O (R04001, EC 4.2.1.33). Catalysed by 3-isopropylmalate/(R)-2-methylmalate dehydratase large subunit: leuC; 3-isopropylmalate/(R)-2-methylmalate dehydratase small subunit: leuD.
(3) (2R,3S)-3-Isopropylmalate => 4-Methyl-2-oxopentanoate. (2R,3S)-3-Isopropylmalate + NAD+ <=> (2S)-2-Isopropyl-3-oxosuccinate + NADH + H+ (R04426, EC 1.1.1.85). Catalysed by 3-isopropylmalate dehydrogenase: leuB (HEK616_55090). Then: 4-Methyl-2-oxopentanoate + CO2 <=> (2S)-2-Isopropyl-3-oxosuccinate (R01652). Non-enzymatic.

Ectoine biosynthesis, aspartate => ectoine (module M00033, complete in this genome):
(1) L-Aspartate => 4-Phospho-L-aspartate. ATP + L-Aspartate <=> ADP + 4-Phospho-L-aspartate (R00480, EC 2.7.2.4). Catalysed by aspartate kinase: HEK616_67340.
(2) 4-Phospho-L-aspartate => L-Aspartate 4-semialdehyde. L-Aspartate 4-semialdehyde + Orthophosphate + NADP+ <=> 4-Phospho-L-aspartate + NADPH + H+ (R02291, EC 1.2.1.11). Catalysed by aspartate-semialdehyde dehydrogenase: asd_1 (HEK616_07560), asd_2 (HEK616_67330).
(3) L-Aspartate 4-semialdehyde => L-2,4-Diaminobutanoate. L-Glutamate + L-Aspartate 4-semialdehyde <=> 2-Oxoglutarate + L-2,4-Diaminobutanoate (R06977, EC 2.6.1.76). Catalysed by diaminobutyrate-2-oxoglutarate transaminase: ectB (HEK616_16120), pvdH (HEK616_52750).
(4) L-2,4-Diaminobutanoate => N(gamma)-Acetyldiaminobutyrate. L-2,4-Diaminobutanoate + Acetyl-CoA <=> N(gamma)-Acetyldiaminobutyrate + CoA (R06978, EC 2.3.1.178). Catalysed by L-2,4-diaminobutyric acid acetyltransferase: ectA (HEK616_16130).
(5) N(gamma)-Acetyldiaminobutyrate => Ectoine. N(gamma)-Acetyldiaminobutyrate <=> H2O + Ectoine (R06979, EC 4.2.1.108). Catalysed by L-ectoine synthase: ectC (HEK616_16110).

Isoleucine biosynthesis, pyruvate => 2-oxobutanoate (module M00535, partly present):
(1) Pyruvate => (R)-2-Methylmalate. Reaction R07399. No gene is listed for this step.
(2) (R)-2-Methylmalate => 2-Methylmaleate. (R)-2-Methylmalate <=> 2-Methylmaleate + H2O (R03896, EC 4.2.1.35). Catalysed by 3-isopropylmalate/(R)-2-methylmalate dehydratase large subunit: leuC; 3-isopropylmalate/(R)-2-methylmalate dehydratase small subunit: leuD.
(3) 2-Methylmaleate => D-erythro-3-Methylmalate. 2-Methylmaleate + H2O <=> D-erythro-3-Methylmalate (R03898, EC 4.2.1.35). Catalysed by 3-isopropylmalate/(R)-2-methylmalate dehydratase large subunit: leuC; 3-isopropylmalate/(R)-2-methylmalate dehydratase small subunit: leuD.
(4) D-erythro-3-Methylmalate => 2-Oxobutanoate. 2-Oxobutanoate + CO2 + NADH + H+ <=> D-erythro-3-Methylmalate + NAD+ (R00994, EC 1.1.1.85). Catalysed by 3-isopropylmalate dehydrogenase: leuB.

Further reactions:
* 2-Oxoglutarate <=> L-Glutamate. L-Alanine + 2-Oxoglutarate <=> Pyruvate + L-Glutamate (R00258, EC 2.6.1.2). Catalysed by alanine-synthesizing transaminase: HEK616_44610, HEK616_60420.
* Links 2-Oxoglutarate + L-Phenylalanine and L-Glutamate + Phenylpyruvate. L-Phenylalanine + 2-Oxoglutarate <=> Phenylpyruvate + L-Glutamate (R00694, EC 2.6.1.1). Catalysed by aspartate aminotransferase: HEK616_25910, HEK616_73830.
* Links 2-Oxoglutarate + L-Tyrosine and L-Glutamate + 3-(4-Hydroxyphenyl)pyruvate. L-Tyrosine + 2-Oxoglutarate <=> 3-(4-Hydroxyphenyl)pyruvate + L-Glutamate (R00734, EC 2.6.1.1). Catalysed by aspartate aminotransferase: HEK616_25910, HEK616_73830.
* 2-Oxoglutarate => Succinyl-CoA. 2 Reduced ferredoxin + Succinyl-CoA + CO2 + 2 H+ <=> 2 Oxidized ferredoxin + 2-Oxoglutarate + CoA (R01197, EC 1.2.7.11, 1.2.7.3). Catalysed by 2-oxoglutarate/2-oxoacid ferredoxin oxidoreductase subunit alpha: HEK616_73560; 2-oxoglutarate/2-oxoacid ferredoxin oxidoreductase subunit beta: HEK616_73550.
* 2-Oxoglutarate => Succinyl-CoA. 2-Oxoglutarate + CoA + NAD+ <=> Succinyl-CoA + CO2 + NADH + H+ (R08549, EC 1.2.1.105). Catalysed by dihydrolipoyl dehydrogenase: HEK616_13110, HEK616_50210; multifunctional 2-oxoglutarate metabolism enzyme: kgd (HEK616_57710).
* 2-Oxoadipate => Glutaryl-CoA. 2-Oxoadipate + CoA + NAD+ <=> Glutaryl-CoA + CO2 + NADH + H+ (R01933, EC 1.2.1.-). Catalysed by dihydrolipoyl dehydrogenase: HEK616_13110, HEK616_50210.
* 2-Oxoadipate <=> L-2-Aminoadipate. L-2-Aminoadipate + 2-Oxoglutarate <=> 2-Oxoadipate + L-Glutamate (R01939, EC 2.6.1.39). Catalysed by 2-aminoadipate transaminase: HEK616_00620.
* Pyruvate => Acetyl-CoA. Pyruvate + CoA + NAD+ <=> Acetyl-CoA + CO2 + NADH + H+ (R00209, EC 1.2.1.104). Catalysed by pyruvate dehydrogenase E1 component: HEK616_11040, HEK616_13080; dihydrolipoyl dehydrogenase: HEK616_13110, HEK616_50210; pyruvate dehydrogenase E2 component (dihydrolipoyllysine-residue acetyltransferase): HEK616_13100.
* Pyruvate => Acetyl-CoA. 2 Reduced ferredoxin + Acetyl-CoA + CO2 + 2 H+ <=> 2 Oxidized ferredoxin + Pyruvate + CoA (R01196, EC 1.2.7.11). Catalysed by 2-oxoglutarate/2-oxoacid ferredoxin oxidoreductase subunit alpha: HEK616_73560; 2-oxoglutarate/2-oxoacid ferredoxin oxidoreductase subunit beta: HEK616_73550.
* 3-Methyl-2-oxobutanoic acid => 2-Methylpropanoyl-CoA. 3-Methyl-2-oxobutanoic acid + CoA + NAD+ <=> 2-Methylpropanoyl-CoA + CO2 + NADH + H+ (R01210, EC 1.2.1.25). Catalysed by 2-oxoisovalerate dehydrogenase E1 component subunit alpha: pdhA_1 (HEK616_70200), pdhA_2 (HEK616_70340); 2-oxoisovalerate dehydrogenase E1 component subunit beta: HEK616_70210, HEK616_70350; dihydrolipoyl dehydrogenase: HEK616_13110, HEK616_50210; 2-oxoisovalerate dehydrogenase E2 component (dihydrolipoyl transacylase): HEK616_70220, HEK616_70360.
* 2-Oxobutanoate <=> (S)-2-Aminobutanoate. (S)-2-Aminobutanoate + 2-Oxoglutarate <=> 2-Oxobutanoate + L-Glutamate (R10991, EC 2.6.1.42). Catalysed by branched-chain amino acid aminotransferase: HEK616_20140, ilvE.
* (S)-3-Methyl-2-oxopentanoic acid => (S)-2-Methylbutanoyl-CoA. (S)-3-Methyl-2-oxopentanoic acid + CoA + NAD+ <=> (S)-2-Methylbutanoyl-CoA + CO2 + NADH + H+ (R03171, EC 1.2.1.25). Catalysed by 2-oxoisovalerate dehydrogenase E1 component subunit alpha: pdhA_1, pdhA_2; 2-oxoisovalerate dehydrogenase E1 component subunit beta: HEK616_70210, HEK616_70350; dihydrolipoyl dehydrogenase: HEK616_13110, HEK616_50210; 2-oxoisovalerate dehydrogenase E2 component (dihydrolipoyl transacylase): HEK616_70220, HEK616_70360.
* Oxaloacetate <=> L-Aspartate. L-Aspartate + 2-Oxoglutarate <=> Oxaloacetate + L-Glutamate (R00355, EC 2.6.1.1). Catalysed by aspartate aminotransferase: HEK616_25910, HEK616_73830.
* alpha-Isopropylmalate => (2R,3S)-3-Isopropylmalate. (2R,3S)-3-Isopropylmalate <=> alpha-Isopropylmalate (R10170, EC 4.2.1.33). Catalysed by 3-isopropylmalate/(R)-2-methylmalate dehydratase large subunit: leuC; 3-isopropylmalate/(R)-2-methylmalate dehydratase small subunit: leuD.
* (2R,3S)-3-Isopropylmalate => 4-Methyl-2-oxopentanoate. (2R,3S)-3-Isopropylmalate + NAD+ <=> 4-Methyl-2-oxopentanoate + CO2 + NADH + H+ (R10052, EC 1.1.1.85). Catalysed by 3-isopropylmalate dehydrogenase: leuB.
* 4-Methyl-2-oxopentanoate <=> L-Leucine. L-Leucine + 2-Oxoglutarate <=> 4-Methyl-2-oxopentanoate + L-Glutamate (R01090, EC 2.6.1.42). Catalysed by branched-chain amino acid aminotransferase: HEK616_20140, ilvE.
* 4-Methyl-2-oxopentanoate => 3-Methylbutanoyl-CoA. 4-Methyl-2-oxopentanoate + CoA + NAD+ <=> 3-Methylbutanoyl-CoA + CO2 + NADH + H+ (R01651, EC 1.2.1.25). Catalysed by 2-oxoisovalerate dehydrogenase E1 component subunit alpha: pdhA_1, pdhA_2; 2-oxoisovalerate dehydrogenase E1 component subunit beta: HEK616_70210, HEK616_70350; dihydrolipoyl dehydrogenase: HEK616_13110, HEK616_50210; 2-oxoisovalerate dehydrogenase E2 component (dihydrolipoyl transacylase): HEK616_70220, HEK616_70360.
* L-Alanine <=> Pyruvate. L-Alanine + Glyoxylate <=> Pyruvate + Glycine (R00369, EC 2.6.1.-). Catalysed by 2-aminoadipate transaminase: HEK616_00620.
* 2-(2'-Methylthio)ethylmalic acid <=> 3-(2'-Methylthio)ethylmalic acid (R08620, EC 4.2.1.170). Catalysed by 3-isopropylmalate/(R)-2-methylmalate dehydratase large subunit: leuC.
* Links 2-Oxo-5-methylthiopentanoic acid and Homomethionine. 2-Oxo-5-methylthiopentanoic acid + L-Amino acid <=> Homomethionine + 2-Oxo acid (R08622, EC 2.6.1.-). Catalysed by branched-chain amino acid aminotransferase: HEK616_20140, ilvE.
* 2-(3'-Methylthio)propylmalic acid <=> 3-(3'-Methylthio)propylmalic acid (R08624, EC 4.2.1.170). Catalysed by 3-isopropylmalate/(R)-2-methylmalate dehydratase large subunit: leuC.
* Links 2-Oxo-6-methylthiohexanoic acid and Dihomomethionine. 2-Oxo-6-methylthiohexanoic acid + L-Amino acid <=> Dihomomethionine + 2-Oxo acid (R08626, EC 2.6.1.-). Catalysed by branched-chain amino acid aminotransferase: HEK616_20140, ilvE.
* 2-(4'-Methylthio)butylmalic acid <=> 3-(4'-Methylthio)butylmalic acid (R08628, EC 4.2.1.170). Catalysed by 3-isopropylmalate/(R)-2-methylmalate dehydratase large subunit: leuC.
* 2-(5'-Methylthio)pentylmalic acid <=> 3-(5'-Methylthio)pentylmalic acid (R08634, EC 4.2.1.170). Catalysed by 3-isopropylmalate/(R)-2-methylmalate dehydratase large subunit: leuC.
* 2-(6'-Methylthio)hexylmalic acid <=> 3-(6'-Methylthio)hexylmalic acid (R08641, EC 4.2.1.170). Catalysed by 3-isopropylmalate/(R)-2-methylmalate dehydratase large subunit: leuC.
* 2-(7'-Methylthio)heptylmalic acid <=> 3-(7'-Methylthio)heptylmalic acid (R08645, EC 4.2.1.170). Catalysed by 3-isopropylmalate/(R)-2-methylmalate dehydratase large subunit: leuC.

Modules complete in this genome:
* Valine/isoleucine biosynthesis, pyruvate => valine / 2-oxobutanoate => isoleucine (M00019)
* Ornithine biosynthesis, glutamate => ornithine (M00028)
* Ectoine biosynthesis, aspartate => ectoine (M00033)
* Citrate cycle, first carbon oxidation, oxaloacetate => 2-oxoglutarate (M00010)
* Citrate cycle, second carbon oxidation, 2-oxoglutarate => oxaloacetate (M00011)
* Leucine biosynthesis, 2-oxoisovalerate => 2-oxoisocaproate (M00432)
* Pyruvate oxidation, pyruvate => acetyl-CoA (M00307)

Related pathways:
* Citrate cycle (TCA cycle); Arginine biosynthesis; Alanine, aspartate and glutamate metabolism; Glycine, serine and threonine metabolism; Cysteine and methionine metabolism; Valine, leucine and isoleucine biosynthesis; Lysine biosynthesis; Lysine degradation; Pyruvate metabolism; Propanoate metabolism; Methane metabolism
